A KEGG organism pathway
Organism: Amycolatopsis mediterranei RB (Prokaryotes > Bacteria > Actinomycetota > Amycolatopsis)
Derived from the reference map by orthology, which does not show that the pathway is active here.

[Reaction sequence 1]
Step 1: D-Fructose 6-phosphate <=> D-Mannose 6-phosphate. D-Mannose 6-phosphate <=> D-Fructose 6-phosphate (R00772, EC 5.3.1.8). Catalysed by mannose-6-phosphate isomerase: manA (B737_1585), manA (B737_7893).
Step 2: D-Mannose 6-phosphate <=> D-Mannose 1-phosphate (R01818, EC 5.4.2.8). Catalysed by phosphomannomutase: manB (B737_7896), B737_0904.
Step 3: D-Mannose 1-phosphate => GDP-mannose. GTP + D-Mannose 1-phosphate <=> Diphosphate + GDP-mannose (R00885, EC 2.7.7.13). Catalysed by mannose-1-phosphate guanylyltransferase: B737_1013.

[Further reactions]
* GDP-mannose => GDP-4-dehydro-6-deoxy-D-mannose. GDP-mannose <=> GDP-4-dehydro-6-deoxy-D-mannose + H2O (R00888, EC 4.2.1.47). Catalysed by GDPmannose 4,6-dehydratase: gmd (B737_0113).
* D-Fructose => D-Fructose 6-phosphate. ATP + D-Fructose <=> ADP + D-Fructose 6-phosphate (R00760, EC 2.7.1.4). Catalysed by fructokinase: scrK (B737_8299).
* D-Fructose 6-phosphate => D-Fructose 1,6-bisphosphate. ATP + D-Fructose 6-phosphate <=> ADP + D-Fructose 1,6-bisphosphate (R00756, EC 2.7.1.11). Catalysed by ATP-dependent phosphofructokinase / diphosphate-dependent phosphofructokinase: pfk (B737_2434).
* D-Fructose 1,6-bisphosphate => D-Fructose 6-phosphate. D-Fructose 1,6-bisphosphate + H2O <=> D-Fructose 6-phosphate + Orthophosphate (R00762, EC 3.1.3.11). Catalysed by fructose-1,6-bisphosphatase II: glpX (B737_7939).
* D-Fructose 6-phosphate <=> D-Fructose 1,6-bisphosphate. Diphosphate + D-Fructose 6-phosphate <=> Orthophosphate + D-Fructose 1,6-bisphosphate (R00764, EC 2.7.1.90). Catalysed by ATP-dependent phosphofructokinase / diphosphate-dependent phosphofructokinase: pfk.
* D-Fructose 1,6-bisphosphate <=> D-Glyceraldehyde 3-phosphate. D-Fructose 1,6-bisphosphate <=> Glycerone phosphate + D-Glyceraldehyde 3-phosphate (R01068, EC 4.1.2.13). Catalysed by fructose-bisphosphate aldolase, class II: fbaA (B737_3877), fbaA (B737_8974).
* D-Glyceraldehyde 3-phosphate <=> Glycerone phosphate (R01015, EC 5.3.1.1). Catalysed by triosephosphate isomerase (TIM): tpiA (B737_2773).
* D-Fructose 1-phosphate <=> Glycerone phosphate + D-Glyceraldehyde (R02568, EC 4.1.2.13). Catalysed by fructose-bisphosphate aldolase, class II: fbaA.
* D-Fructose 1-phosphate => D-Fructose 1,6-bisphosphate. ATP + D-Fructose 1-phosphate <=> ADP + D-Fructose 1,6-bisphosphate (R13203, EC 2.7.1.56). Catalysed by 1-phosphofructokinase: fruK (B737_4446), fruK (B737_7699).
* D-Fructose => D-Fructose 1-phosphate. Protein N(pi)-phospho-L-histidine + D-Fructose <=> Protein histidine + D-Fructose 1-phosphate (R03232, EC 2.7.1.202). Catalysed by fructose PTS system EIIA component: fruB (B737_4445); fructose PTS system EIIBC or EIIC component: fruA (B737_4444).
* D-Mannose => D-Mannose 6-phosphate. Protein N(pi)-phospho-L-histidine + D-Mannose <=> Protein histidine + D-Mannose 6-phosphate (R02630, EC 2.7.1.191). Catalysed by mannose PTS system EIIA component: manX (B737_1363).
* GDP-mannose => GDP-D-mannuronate. GDP-mannose + H2O + 2 NAD+ <=> GDP-D-mannuronate + 2 NADH + 2 H+ (R00880, EC 1.1.1.132). Catalysed by GDP-mannose 6-dehydrogenase: algD (B737_0546).
* 1,4-beta-D-Mannan => D-Mannose. 1,4-beta-D-Mannan + (n-1) H2O <=> n D-Mannose (R01332, EC 3.2.1.78). Catalysed by mannan endo-1,4-beta-mannosidase: B737_7302.
* L-Rhamnose <=> L-Rhamnulose (R02437, EC 5.3.1.14). Catalysed by L-rhamnose isomerase / sugar isomerase: rhaA (B737_4489).
* L-Rhamnulose => L-Rhamnulose 1-phosphate. ATP + L-Rhamnulose <=> ADP + L-Rhamnulose 1-phosphate (R03014, EC 2.7.1.5). Catalysed by rhamnulokinase: rhaB (B737_4492).
* D-Sorbitol <=> D-Fructose. D-Sorbitol + NAD+ <=> D-Fructose + NADH + H+ (R00875, EC 1.1.1.14). Catalysed by L-iditol 2-dehydrogenase: gutB (B737_7122).
* alpha-D-Glucose <=> D-Fructose (R00878, EC 5.3.1.5). Catalysed by xylose isomerase: xylA (B737_6674).
* D-Sorbitol => alpha-D-Glucose. D-Sorbitol + Oxygen <=> alpha-D-Glucose + Hydrogen peroxide (R11620, EC 1.1.3.41). Catalysed by alditol oxidase: B737_4372.
* L-Fuculose 1-phosphate => (S)-Lactaldehyde + Glycerone phosphate. L-Fuculose 1-phosphate <=> Glycerone phosphate + (S)-Lactaldehyde (R02262, EC 4.1.2.17). Catalysed by L-fuculose-phosphate aldolase: fucA (B737_3444), fucA (B737_8561).
* D-Allose 6-phosphate <=> D-Allulose 6-phosphate (R09030, EC 5.3.1.6). Catalysed by ribose 5-phosphate isomerase B: rpiB (B737_6709).
* L-Fucose => L-Fucono-1,5-lactone. L-Fucose + NAD+ <=> L-Fucono-1,5-lactone + NADH + H+ (R08926, EC 1.1.1.122). Catalysed by D-threo-aldose 1-dehydrogenase: B737_3059, B737_1828.
* L-Fucono-1,5-lactone => L-Fuconate. L-Fucono-1,5-lactone + H2O <=> L-Fuconate (R10689, EC 3.1.1.120). Catalysed by L-fucono-1,5-lactonase: B737_3052, B737_1829.
* L-Fuconate => 2-Dehydro-3-deoxy-L-fuconate. L-Fuconate <=> 2-Dehydro-3-deoxy-L-fuconate + H2O (R03688, EC 4.2.1.68). Catalysed by L-fuconate dehydratase: B737_3054, B737_1822.

The pathway described above: Fructose and mannose metabolism - Amycolatopsis mediterranei RB
KEGG pathway amz00051
Class: Metabolism > Carbohydrate metabolism

[Modules complete in this genome]
* GDP-Man biosynthesis, Fru-6P => GDP-Man (M01000)
